Lysine metabolism in an organism or community that the file does not name
Subsystem of iEcolC_1368 (pascalaldo/bigg_models_data), a genome-scale metabolic model of an organism or community that the file does not name. It holds 3 reactions and 3 genes.
The model file names no subsystems; reactions are grouped by the subsystem or pathway that their identifiers have in BiGG, VMH, KEGG or MetaCyc, so a group may be only a fragment of its pathway.

reaction | equation | compartment | EC | gene rule | PMID
Piperideine dehydrogenase | 2 H2O + Nicotinamide adenine dinucleotide + Piperideine → 5-Aminopentanoate + H+ + Nicotinamide adenine dinucleotide - reduced | cytosol | 1.5.1 | EcolC_0575 | -
glutarate-semialdehyde:NAD+ oxidoreductase | H2O + Nicotinamide adenine dinucleotide + 5-Oxopentanoate ⇌ Glutarate + 2 H+ + Nicotinamide adenine dinucleotide - reduced | cytosol | 1.2.1.20 | EcolC_1045 | -
glutaryl-CoA synthetase | ATP + Coenzyme A + Glutarate → ADP + Glutaryl-CoA + Phosphate | cytosol | 6.2.1.6 | EcolC_2927 | -